PlantCoreMetabolism v1.3.0 (ljs1002/Cannell-et-al-Marchantia-carbon-conversion-efficiency): superpathway of glyoxylate cycle
Organism: an organism or community that the file does not name
9 reactions.

reaction | equation | compartment | EC | gene rule | PMID
FUMHYDR-RXN:Fumarate hydratase | H2O + Fumarate ⇌ L-Malate | cytoplasm | 4.2.1.2 | - | -
MALATE-DEH-RXN:Malate dehydrogenase | L-Malate + NAD ⇌ NADH + OXALACETIC_ACID + H+ | cytoplasm | 1.1.1.37 | - | -
PEPCARBOXYKIN-RXN:Phosphoenolpyruvate carboxykinase (ATP) | 0.65 ATP + 0.35 aATP + OXALACETIC_ACID + 0.15 H+ → PHOSPHO-ENOL-PYRUVATE + 0.5 ADP + CARBON-DIOXIDE + 0.5 aADP | cytoplasm | 4.1.1.49 | - | -
SUCCINATE-DEHYDROGENASE-UBIQUINONE-RXN:Succinate dehydrogenase (ubiquinone) | UBIQUINONE [mitochondrion innermembrane interacting with cristal space] + Succinate [mitochondrion] → Fumarate [mitochondrion] + UBIQUINOL [mitochondrion innermembrane interacting with cristal space] | several | 1.3.5.1 | - | -
FUMHYDR-RXN:Fumarate hydratase | H2O + Fumarate ⇌ L-Malate | mitochondrion | 4.2.1.2 | - | -
MALATE-DEH-RXN:Malate dehydrogenase | L-Malate + NAD ⇌ NADH + OXALACETIC_ACID + H+ | mitochondrion | 1.1.1.37 | - | -
MALATE-DEH-RXN:Malate dehydrogenase | L-Malate + NAD ⇌ H+ + OXALACETIC_ACID + NADH | plastid | 1.1.1.37 | - | -
MALATE-DEH-RXN:Malate dehydrogenase | L-Malate + NAD ⇌ H+ + NADH + OXALACETIC_ACID | peroxisome | 1.1.1.37 | - | -
SUCCINATE-DEHYDROGENASE-UBIQUINONE-RXN:Succinate dehydrogenase (ubiquinone) | Succinate [mitochondrion] + UBIQUINONE [mitochondrion innermembrane interacting with inter membrane space] → UBIQUINOL [mitochondrion innermembrane interacting with inter membrane space] + Fumarate [mitochondrion] | several | 1.3.5.1 | - | -